Thiamine metabolism in Blautia nov ERR1022340
Subsystem of AGORA2 Blautia nov ERR1022340, a genome-scale metabolic model of Blautia nov ERR1022340, version 2.01. It holds 9 reactions and 12 genes.

1. 4-amino-5-hydroxymethyl-2-methylpyrimidine synthetase (AHMMPS)
   5-amino-1-(5-phospho-D-ribosyl)imidazole + H2O => 4-Amino-5-hydroxymethyl-2-methylpyrimidine + glycolaldehyde + 0.5 O2 + phosphate  (cytosol)
   Genes: ERR1022340.contigs.RAST.CDS.2259

2. hydroxymethylpyrimidine kinase (ATP) (HMPK1), EC 2.7.1.49
   4-Amino-5-hydroxymethyl-2-methylpyrimidine + ATP => 4-Amino-2-methyl-5-phosphomethylpyrimidine + ADP + H+  (cytosol)
   Genes: ERR1022340.contigs.RAST.CDS.2258

3. phosphomethylpyrimidine kinase (PMPK), EC 2.7.4.7
   4-Amino-2-methyl-5-phosphomethylpyrimidine + ATP => 2-Methyl-4-amino-5-hydroxymethylpyrimidine diphosphate + ADP  (cytosol)
   Genes: ERR1022340.contigs.RAST.CDS.2258

4. thiamine-phosphate diphosphorylase (TMPPP), EC 2.5.1.3
   2-Methyl-4-amino-5-hydroxymethylpyrimidine diphosphate + 4-Methyl-5-(2-phosphoethyl)-thiazole + H+ => Diphosphate + Thiamin monophosphate  (cytosol)
   Genes: ERR1022340.contigs.RAST.CDS.2257

5. thiamine-phosphate kinase (TMPK), EC 2.7.4.16
   ATP + Thiamin monophosphate => ADP + Thiamine diphosphate  (cytosol)
   Genes: ERR1022340.contigs.RAST.CDS.1349

6. 4-amino-2-methyl-5-phosphomethylpyrimidine synthetase (AMPMS2)
   5-amino-1-(5-phospho-D-ribosyl)imidazole + H2O + NAD+ => 4-Amino-2-methyl-5-phosphomethylpyrimidine + 2 Formate + 3 H+ + NADH  (cytosol)

7. hydroxyethylthiazole kinase (HETZK), EC 2.7.1.50
   4-Methyl-5-(2-hydroxyethyl)-thiazole + ATP => 4-Methyl-5-(2-phosphoethyl)-thiazole + ADP + H+  (cytosol)
   Genes: ERR1022340.contigs.RAST.CDS.2256

8. thiazole phosphate synthesis (THZPSN)
   ATP + L-cysteine + 1-deoxy-D-xylulose 5-phosphate + L-tyrosine => 4-Hydroxy-benzyl alcohol + 4-Methyl-5-(2-phosphoethyl)-thiazole + L-alanine + AMP + CO2 + H2O + H+ + Diphosphate  (cytosol)
   Genes: (ERR1022340.contigs.RAST.CDS.2042 or ERR1022340.contigs.RAST.CDS.419 or ERR1022340.contigs.RAST.CDS.3245) and unknown gene and ERR1022340.contigs.RAST.CDS.1659 and unknown gene and ERR1022340.contigs.RAST.CDS.1311 and ERR1022340.contigs.RAST.CDS.3244

9. Thiamin Pyrophosphokinase (Ec 2.7.6.2) (TMDPK)
   ATP + Thiamin => AMP + H+ + Thiamine diphosphate  (cytosol)
   Genes: ERR1022340.contigs.RAST.CDS.2242

Genes: ERR1022340.contigs.RAST.CDS.2259, ERR1022340.contigs.RAST.CDS.2256, ERR1022340.contigs.RAST.CDS.2258, ERR1022340.contigs.RAST.CDS.2042, ERR1022340.contigs.RAST.CDS.419, ERR1022340.contigs.RAST.CDS.3245, ERR1022340.contigs.RAST.CDS.1659, ERR1022340.contigs.RAST.CDS.1311, ERR1022340.contigs.RAST.CDS.3244, ERR1022340.contigs.RAST.CDS.2242, ERR1022340.contigs.RAST.CDS.1349, ERR1022340.contigs.RAST.CDS.2257